Organism: Proteus mirabilis ATCC 29906
Category: Metabolite Pathway / Metabolic
Propagated by homology from SMP0000926

## Summary
The biosynthesis of phosphoribosyl pyrophosphate begins as a product of the pentose phosphate and D-ribose 5-phosphate interaction. When catalyzed with a phosphopentomutase, the product is a ribose 1-phosphate. Ribose 1-phosphate can interact spontaneously with ATP resulting in a release of hydrogen ion, ADP and a ribose 1,5-biphosphate. Ribose 1,5-biphosphate is then phosphorylated through a ribose 1,5-bisphosphokinase resulting in the release of ADP and phosphoribosyl pyrophosphate. Phosphoribosyl pyrophosphate will then participate in the purine nucleotides de novo biosynthesis pathway. Alternatively pentose phosphate and D-ribose 5-phosphate's interaction can be phosphorylated through an ATP driven ribose-phosphate diphosphokinase resulting in a release of a hydrogen ion, an AMP and a phosphoribosyl pyrophosphate which will again participate in the purine nucleotides de novo biosynthesis pathway.

Pathway: PRPP Biosynthesis (SMP0439556)